Galactose metabolism in Bacillus anthracis str. 'Ames Ancestor'
Subsystem of Bacillus anthracis str. 'Ames Ancestor' (ModelSEED/ProjectNotebooks), a genome-scale metabolic model of Bacillus anthracis str. 'Ames Ancestor'. It holds 5 reactions and 7 genes.
The model file names no subsystems; reactions are grouped by the subsystem or pathway that their identifiers have in BiGG, VMH, KEGG or MetaCyc, so a group may be only a fragment of its pathway.

1. alpha-D-Glucoside glucohydrolase (rxn00575), EC 3.2.1.10, 3.2.1.20, 3.2.1.48
   Sucrose + H2O ⇌ D-Fructose + D-Glucose  (cytosol)
   Genes: peg_4200

2. Raffinose fructohydrolase (rxn01737), EC 3.2.1.26
   Melitose + H2O ⇌ Melibiose + D-Fructose  (cytosol)
   Genes: peg_1013

3. UTP:alpha-D-hexose-1-phosphate uridylyltransferase (rxn00355), EC 2.7.7.10
   UTP + D-Galactose 1-phosphate ⇌ PPi + UDP-galactose  (cytosol)
   Genes: peg_518

4. UDPglucose 4-epimerase (rxn00214), EC 5.1.3.2
   UDP-glucose ⇌ UDP-galactose  (cytosol)
   Genes: peg_5399 or peg_5580

5. ATP:D-tagatose-6-phosphate 1-phosphotransferase (rxn02314), EC 2.7.1.11, 2.7.1.144, 2.7.1.56
   ATP + D-Tagatose 6-phosphate ⇌ D-Tagatose 1,6-biphosphate + ADP  (cytosol)
   Genes: peg_4781 or peg_3832